One subsystem of 1261061.4 (emmamglass/bacterialvaginosis_interactions), a genome-scale metabolic model of Gardnerella pickettii JCP7719: 11 reactions and 15 genes.
The model file names no subsystems; reactions are grouped by the subsystem or pathway that their identifiers have in BiGG, VMH, KEGG or MetaCyc, so a group may be only a fragment of its pathway.
Gene identifiers with a prefix, such as nca:Noca_0613, appear to be sequence matches in KEGG and can belong to other species.

1. 2,6-dihydroxypseudooxynicotinehydrolase, EC 3.7.1.-, 3.7.1.19
   2,6-Dihydroxypseudooxynicotine + H2O ⇌ 4-Methylaminobutyrate + 2,6-Dihydroxypyridine + H+  (cytosol)
   Genes: nca:Noca_0613

2. Atp:Nicotinamide-Nucleotide Adenylyltransferase, Nucleus, EC 2.7.7.1, 2.7.7.18
   Nicotinamide ribonucleotide + ATP ⇌ NAD + PPi  (cytosol)
   Genes: mul:MUL_3692 or gvg:HMPREF0421_20862

3. Nicotinamide-D-ribonucleotide amidohydrolase, EC 3.5.1.42
   H2O + Nicotinamide ribonucleotide ⇌ NH3 + Nicotinate ribonucleotide  (cytosol)
   Genes: gvg:HMPREF0421_20869

4. Atp:Nicotinamide-Nucleotide Adenylyltransferase, Nucleus, EC 2.7.7.1, 2.7.7.18
   Nicotinate ribonucleotide + ATP → Deamido-NAD + PPi  (cytosol)
   Genes: mul:MUL_3692 or gvg:HMPREF0421_20862

5. Nad(+) Synthase (Glutamine-Hydrolysing), EC 6.3.5.1
   H2O + ATP + L-Glutamine + Deamido-NAD → NAD + PPi + AMP + L-Glutamate + 2 H+  (cytosol)
   Genes: gvg:HMPREF0421_20632

6. Nicotinate Phosphoribosyltransferase, EC 2.4.2.11
   PPi + Nicotinate ribonucleotide ⇌ PRPP + Niacin  (cytosol)
   Genes: aaxa:NCTC10138_01451 or gvh:HMPREF9231_0401

7. Nicotinamidase, EC 3.5.1.19, 3.5.1.4
   H2O + Nicotinamide ⇌ Niacin + NH3  (cytosol)
   Genes: tep:TepRe1_1603

8. Nicotinate D-ribonucleotide phosphohydrolase, EC 3.1.3.5
   H2O + Nicotinate ribonucleotide → Nicotinate D-ribonucleoside + Phosphate  (cytosol)
   Genes: bih:BIP78_1623

9. Rxnbwi-19.X, EC 2.7.1.23
   ATP + NAD ⇌ NADP + ADP + H+  (cytosol)
   Genes: gvg:HMPREF0421_20594

10. Nicotinamide ribonucleotide phosphohydrolase, EC 3.1.3.5
   H2O + Nicotinamide ribonucleotide ⇌ Phosphate + N-Ribosylnicotinamide  (cytosol)
   Genes: bih:BIP78_1623

11. N-ribosylnicotinamide ribohydrolase, EC 3.2.2.-, 3.2.2.1
   N-Ribosylnicotinamide + H2O → Nicotinamide + beta-D-Ribofuranose + H+  (cytosol)
   Genes: bbv:HMPREF9228_1466 or gva:HMPREF0424_1044 or gva:HMPREF0424_0577 or gvg:HMPREF0421_21146 or gvh:HMPREF9231_1032

Genes: bbv:HMPREF9228_1466, gva:HMPREF0424_1044, gva:HMPREF0424_0577, gvg:HMPREF0421_21146, gvh:HMPREF9231_1032, nca:Noca_0613, mul:MUL_3692, gvg:HMPREF0421_20862, tep:TepRe1_1603, gvg:HMPREF0421_20632, aaxa:NCTC10138_01451, gvh:HMPREF9231_0401, gvg:HMPREF0421_20869, gvg:HMPREF0421_20594, bih:BIP78_1623

Subsystem: Nicotinate and nicotinamide metabolism